One subsystem of Generic genome-scale metabolic model of Homo sapiens (QuantitativeBiology/ai-hackathon-humangem), a genome-scale metabolic model of Homo sapiens: 55 reactions and 10 genes.

- ATP + CoA + lauric acid => AMP + lauroyl-CoA + PPi in the endoplasmic reticulum. long-chain-fatty-acid-CoA ligase (lauric acid) (EC 6.2.1.3), encoded by ACSL4 or ACSBG1 or ACSL3 or ACSBG2 or SLC27A2 or ACSL1 or ACSL6 or ACSL5. Rhea 33623; MetaNetX MNXR191000.
- ATP + CoA + tridecylic acid => AMP + PPi + tridecanoyl-CoA in the endoplasmic reticulum. long-chain-fatty-acid-CoA ligase (tridecylic acid) (EC 6.2.1.3), encoded by ACSL4 or ACSBG1 or ACSL3 or ACSBG2 or SLC27A2 or ACSL1 or ACSL6 or ACSL5. MetaNetX MNXR158254.
- ATP + CoA + myristic acid => AMP + myristoyl-CoA + PPi in the endoplasmic reticulum. long-chain-fatty-acid-CoA ligase (myristic acid) (EC 6.2.1.3), encoded by ACSL4 or ACSBG1 or ACSL3 or ACSBG2 or SLC27A2 or ACSL1 or ACSL6 or ACSL5. Rhea 33619; MetaNetX MNXR191004.
- ATP + CoA + physeteric acid => 5-tetradecenoyl-CoA + AMP + PPi in the endoplasmic reticulum. long-chain-fatty-acid-CoA ligase (physeteric acid) (EC 6.2.1.3), encoded by ACSL4 or ACSBG1 or ACSL3 or ACSBG2 or SLC27A2 or ACSL1 or ACSL6 or ACSL5. MetaNetX MNXR158262.
- (9E)-tetradecenoic acid + ATP + CoA => (9E)-tetradecenoyl-CoA + AMP + PPi in the endoplasmic reticulum. long-chain-fatty-acid-CoA ligase ((9E)-tetradecenoic acid) (EC 6.2.1.3), encoded by ACSL4 or ACSBG1 or ACSL3 or ACSBG2 or SLC27A2 or ACSL1 or ACSL6 or ACSL5.
- (7Z)-tetradecenoic acid + ATP + CoA => (7Z)-tetradecenoyl-CoA + AMP + PPi in the endoplasmic reticulum. long-chain-fatty-acid-CoA ligase ((7Z)-tetradecenoic acid) (EC 6.2.1.3), encoded by ACSL4 or ACSBG1 or ACSL3 or ACSBG2 or SLC27A2 or ACSL1 or ACSL6 or ACSL5.
- ATP + CoA + pentadecylic acid => AMP + pentadecanoyl-CoA + PPi in the endoplasmic reticulum. long-chain-fatty-acid-CoA ligase (pentadecylic acid) (EC 6.2.1.3), encoded by ACSL4 or ACSBG1 or ACSL3 or ACSBG2 or SLC27A2 or ACSL1 or ACSL6 or ACSL5.
- ATP + CoA + palmitate => AMP + palmitoyl-CoA + PPi in the endoplasmic reticulum. Palmitate:CoA ligase (AMP-forming) (EC 6.2.1.3), encoded by ACSL4 or ACSBG1 or ACSL3 or ACSBG2 or SLC27A2 or ACSL1 or ACSL6 or ACSL5. PMID 8584017, 10548543, 17379924, 17681178, 10548543. Rhea 30751; KEGG R01280; MetaNetX MNXR191008.
- 7-palmitoleic acid + ATP + CoA => 7-hexadecenoyl-CoA + AMP + PPi in the endoplasmic reticulum. long-chain-fatty-acid-CoA ligase (7-palmitoleic acid) (EC 6.2.1.3), encoded by ACSL4 or ACSBG1 or ACSL3 or ACSBG2 or SLC27A2 or ACSL1 or ACSL6 or ACSL5.
- ATP + CoA + palmitolate => AMP + palmitoleoyl-CoA + PPi in the endoplasmic reticulum. long-chain-fatty-acid-CoA ligase (palmitolate) (EC 6.2.1.3), encoded by ACSL4 or ACSBG1 or ACSL3 or ACSBG2 or SLC27A2 or ACSL1 or ACSL6 or ACSL5. PMID 8584017, 9784915, 10479480. Rhea 33647; MetaNetX MNXR191014.
- ATP + CoA + margaric acid => AMP + heptadecanoyl-CoA + PPi in the endoplasmic reticulum. long-chain-fatty-acid-CoA ligase (margaric acid) (EC 6.2.1.3), encoded by ACSL4 or ACSBG1 or ACSL3 or ACSBG2 or SLC27A2 or ACSL1 or ACSL6 or ACSL5. Rhea 44084; MetaNetX MNXR191016.
- (10Z)-heptadecenoic acid + ATP + CoA => (10Z)-heptadecenoyl-CoA + AMP + PPi in the endoplasmic reticulum. long-chain-fatty-acid-CoA ligase ((10Z)-heptadecenoic acid) (EC 6.2.1.3), encoded by ACSL4 or ACSBG1 or ACSL3 or ACSBG2 or SLC27A2 or ACSL1 or ACSL6 or ACSL5.
- 9-heptadecylenic acid + ATP + CoA => 9-heptadecenoyl-CoA + AMP + PPi in the endoplasmic reticulum. long-chain-fatty-acid-CoA ligase (9-heptadecylenic acid) (EC 6.2.1.3), encoded by ACSL4 or ACSBG1 or ACSL3 or ACSBG2 or SLC27A2 or ACSL1 or ACSL6 or ACSL5.
- ATP + CoA + stearate => AMP + PPi + stearoyl-CoA in the endoplasmic reticulum. long-chain-fatty-acid-CoA ligase (stearate) (EC 6.2.1.3), encoded by ACSL4 or ACSBG1 or ACOT2 or ACSL3 or ACSBG2 or SLC27A2 or ACSL1 or ACSL6 or ACOT4 or ACSL5. PMID 8584017. Rhea 33615; MetaNetX MNXR137208.
- ATP + CoA + oleate => AMP + oleoyl-CoA + PPi in the endoplasmic reticulum. long-chain-fatty-acid-CoA ligase (oleate) (EC 6.2.1.3), encoded by ACSL4 or ACSBG1 or ACSL3 or ACSBG2 or SLC27A2 or ACSL1 or ACSL6 or ACSL5. PMID 8584017. Rhea 33607; MetaNetX MNXR151340.
- ATP + CoA + elaidate => (9E)-octadecenoyl-CoA + AMP + PPi in the endoplasmic reticulum. long-chain-fatty-acid-CoA ligase (elaidate) (EC 6.2.1.3), encoded by ACSL4 or ACSBG1 or ACSL3 or ACSBG2 or SLC27A2 or ACSL1 or ACSL6 or ACSL5.
- (13Z)-octadecenoic acid + ATP + CoA => (13Z)-octadecenoyl-CoA + AMP + PPi in the endoplasmic reticulum. long-chain-fatty-acid-CoA ligase ((13Z)-octadecenoic acid) (EC 6.2.1.3), encoded by ACSL4 or ACSBG1 or ACSL3 or ACSBG2 or SLC27A2 or ACSL1 or ACSL6 or ACSL5.
- ATP + cis-vaccenic acid + CoA => AMP + cis-vaccenoyl-CoA + PPi in the endoplasmic reticulum. long-chain-fatty-acid-CoA ligase (cis-vaccenic acid) (EC 6.2.1.3), encoded by ACSL4 or ACSBG1 or ACSL3 or ACSBG2 or SLC27A2 or ACSL1 or ACSL6 or ACSL5.
- (6Z,9Z)-octadecadienoic acid + ATP + CoA => (6Z,9Z)-octadecadienoyl-CoA + AMP + PPi in the endoplasmic reticulum. long-chain-fatty-acid-CoA ligase ((6Z,9Z)-octadecadienoic acid) (EC 6.2.1.3), encoded by ACSL4 or ACSBG1 or ACSL3 or ACSBG2 or SLC27A2 or ACSL1 or ACSL6 or ACSL5.
- ATP + CoA + nonadecylic acid => AMP + nonadecanoyl-CoA + PPi in the endoplasmic reticulum. long-chain-fatty-acid-CoA ligase (nonadecylic acid) (EC 6.2.1.3), encoded by ACSL4 or ACSBG1 or ACSL3 or ACSBG2 or SLC27A2 or ACSL1 or ACSL6 or ACSL5. Rhea 44092; MetaNetX MNXR190368.
- ATP + CoA + eicosanoate => AMP + eicosanoyl-CoA + PPi in the endoplasmic reticulum. long-chain-fatty-acid-CoA ligase (eicosanoate) (EC 6.2.1.3), encoded by ACSL4 or ACSBG1 or ACSL3 or ACSBG2 or SLC27A2 or ACSL1 or ACSL6 or ACSL5. Rhea 46211, 46208; MetaNetX MNXR190233.
- ATP + cis-gondoic acid + CoA => (11Z)-eicosenoyl-CoA + AMP + PPi in the endoplasmic reticulum. long-chain-fatty-acid-CoA ligase (cis-gondoic acid) (EC 6.2.1.3), encoded by ACSL4 or ACSBG1 or ACSL3 or ACSBG2 or SLC27A2 or ACSL1 or ACSL6 or ACSL5. MetaNetX MNXR158296.
- (13Z)-eicosenoic acid + ATP + CoA => (13Z)-eicosenoyl-CoA + AMP + PPi in the endoplasmic reticulum. long-chain-fatty-acid-CoA ligase ((13Z)-eicosenoic acid) (EC 6.2.1.3), encoded by ACSL4 or ACSBG1 or ACSL3 or ACSBG2 or SLC27A2 or ACSL1 or ACSL6 or ACSL5. MetaNetX MNXR158293.
- 9-eicosenoic acid + ATP + CoA => 9-eicosenoyl-CoA + AMP + PPi in the endoplasmic reticulum. long-chain-fatty-acid-CoA ligase (9-eicosenoic acid) (EC 6.2.1.3), encoded by ACSL4 or ACSBG1 or ACSL3 or ACSBG2 or SLC27A2 or ACSL1 or ACSL6 or ACSL5.
- 8,11-eicosadienoic acid + ATP + CoA => (8Z,11Z)-eicosadienoyl-CoA + AMP + PPi in the endoplasmic reticulum. long-chain-fatty-acid-CoA ligase (8,11-eicosadienoic acid) (EC 6.2.1.3), encoded by ACSL4 or ACSBG1 or ACSL3 or ACSBG2 or SLC27A2 or ACSL1 or ACSL6 or ACSL5.
- ATP + CoA + mead acid => (5Z,8Z,11Z)-eicosatrienoyl-CoA + AMP + PPi in the endoplasmic reticulum. long-chain-fatty-acid-CoA ligase (mead acid) (EC 6.2.1.3), encoded by ACSL4 or ACSBG1 or ACSL3 or ACSBG2 or SLC27A2 or ACSL1 or ACSL6 or ACSL5.
- ATP + CoA + heneicosanoic acid => AMP + heneicosanoyl-CoA + PPi in the endoplasmic reticulum. long-chain-fatty-acid-CoA ligase (heneicosanoic acid) (EC 6.2.1.3), encoded by ACSL4 or ACSBG1 or ACSL3 or ACSBG2 or SLC27A2 or ACSL1 or ACSL6 or ACSL5. MetaNetX MNXR158306.
- ATP + behenic acid + CoA => AMP + docosanoyl-CoA + PPi in the endoplasmic reticulum. long-chain-fatty-acid-CoA ligase (behenic acid) (EC 6.2.1.3), encoded by ACSL4 or ACSBG1 or ACSL3 or ACSBG2 or SLC27A2 or ACSL1 or ACSL6 or ACSL5. Rhea 33635; MetaNetX MNXR166897.
- ATP + cis-erucic acid + CoA => (13Z)-docosenoyl-CoA + AMP + PPi in the endoplasmic reticulum. long-chain-fatty-acid-CoA ligase (cis-erucic acid) (EC 6.2.1.3), encoded by ACSL4 or ACSBG1 or ACSL3 or ACSBG2 or SLC27A2 or ACSL1 or ACSL6 or ACSL5. MetaNetX MNXR155971.
- ATP + cis-cetoleic acid + CoA => (11Z)-docosenoyl-CoA + AMP + PPi in the endoplasmic reticulum. long-chain-fatty-acid-CoA ligase (cis-cetoleic acid) (EC 6.2.1.3), encoded by ACSL4 or ACSBG1 or ACSL3 or ACSBG2 or SLC27A2 or ACSL1 or ACSL6 or ACSL5. MetaNetX MNXR158312.
- ATP + CoA + tricosanoic acid => AMP + PPi + tricosanoyl-CoA in the endoplasmic reticulum. long-chain-fatty-acid-CoA ligase (tricosanoic acid) (EC 6.2.1.3), encoded by ACSL4 or ACSBG1 or ACSL3 or ACSBG2 or SLC27A2 or ACSL1 or ACSL6 or ACSL5. MetaNetX MNXR158315.
- ATP + CoA + lignocerate => AMP + PPi + tetracosanoyl-CoA in the endoplasmic reticulum. long-chain-fatty-acid-CoA ligase (lignocerate) (EC 6.2.1.3), encoded by ACSL4 or ACSBG1 or ACSL3 or ACSBG2 or SLC27A2 or ACSL1 or ACSL6 or ACSL5. Rhea 33639; MetaNetX MNXR191031.
- ATP + CoA + nervonic acid => (15Z)-tetracosenoyl-CoA + AMP + PPi in the endoplasmic reticulum. long-chain-fatty-acid-CoA ligase (nervonic acid) (EC 6.2.1.3), encoded by ACSL4 or ACSBG1 or ACSL3 or ACSBG2 or SLC27A2 or ACSL1 or ACSL6 or ACSL5. MetaNetX MNXR191033.
- ATP + cerotic acid + CoA => AMP + hexacosanoyl-CoA + PPi in the endoplasmic reticulum. long-chain-fatty-acid-CoA ligase (cerotic acid) (EC 6.2.1.3), encoded by ACSL4 or ACSBG1 or ACSL3 or ACSBG2 or SLC27A2 or ACSL1 or ACSL6 or ACSL5. Rhea 43748; MetaNetX MNXR191035.
- ATP + CoA + ximenic acid => AMP + hexacosenoyl-CoA + PPi in the endoplasmic reticulum. long-chain-fatty-acid-CoA ligase (ximenic acid) (EC 6.2.1.3), encoded by ACSL4 or ACSBG1 or ACSL3 or ACSBG2 or SLC27A2 or ACSL1 or ACSL6 or ACSL5. MetaNetX MNXR158319.
- ATP + CoA + linolenate => AMP + linolenoyl-CoA + PPi in the endoplasmic reticulum. long-chain-fatty-acid-CoA ligase (linolenate) (EC 6.2.1.3), encoded by ACSL4 or ACSBG1 or ACSL3 or ACSBG2 or SLC27A2 or ACSL1 or ACSL6 or ACSL5. Rhea 44936; MetaNetX MNXR175545.
- ATP + CoA + stearidonic acid => (6Z,9Z,12Z,15Z)-octadecatetraenoyl-CoA + AMP + PPi in the endoplasmic reticulum. long-chain-fatty-acid-CoA ligase (stearidonic acid) (EC 6.2.1.3), encoded by ACSL4 or ACSBG1 or ACSL3 or ACSBG2 or SLC27A2 or ACSL1 or ACSL6 or ACSL5. MetaNetX MNXR99179.
- ATP + CoA + omega-3-arachidonic acid => (8Z,11Z,14Z,17Z)-eicosatetraenoyl-CoA + AMP + PPi in the endoplasmic reticulum. long-chain-fatty-acid-CoA ligase (omega-3-arachidonic acid) (EC 6.2.1.3), encoded by ACSL4 or ACSBG1 or ACSL3 or ACSBG2 or SLC27A2 or ACSL1 or ACSL6 or ACSL5. MetaNetX MNXR99184.
- ATP + CoA + EPA => (5Z,8Z,11Z,14Z,17Z)-eicosapentaenoyl-CoA + AMP + PPi in the endoplasmic reticulum. long-chain-fatty-acid-CoA ligase (EPA) (EC 6.2.1.3), encoded by ACSL4 or ACSBG1 or ACSL3 or ACSBG2 or SLC27A2 or ACSL1 or ACSL6 or ACSL5. PMID 10479480, 9784915, 10479480, 9784915. Rhea 67848; MetaNetX MNXR191535.
- ATP + CoA + DPA => (7Z,10Z,13Z,16Z,19Z)-docosapentaenoyl-CoA + AMP + PPi in the endoplasmic reticulum. long-chain-fatty-acid-CoA ligase (DPA) (EC 6.2.1.3), encoded by ACSL4 or ACSBG1 or ACSL3 or ACSBG2 or SLC27A2 or ACSL1 or ACSL6 or ACSL5. MetaNetX MNXR99189.
- (9Z,12Z,15Z,18Z,21Z)-TPA + ATP + CoA => (9Z,12Z,15Z,18Z,21Z)-tetracosapentaenoyl-CoA + AMP + PPi in the endoplasmic reticulum. long-chain-fatty-acid-CoA ligase ((9Z,12Z,15Z,18Z,21Z)-TPA) (EC 6.2.1.3), encoded by ACSL4 or ACSBG1 or ACSL3 or ACSBG2 or SLC27A2 or ACSL1 or ACSL6 or ACSL5. MetaNetX MNXR99196.
- (6Z,9Z,12Z,15Z,18Z,21Z)-THA + ATP + CoA => (6Z,9Z,12Z,15Z,18Z,21Z)-tetracosahexaenoyl-CoA + AMP + PPi in the endoplasmic reticulum. long-chain-fatty-acid-CoA ligase ((6Z,9Z,12Z,15Z,18Z,21Z)-THA) (EC 6.2.1.3), encoded by ACSL4 or ACSBG1 or ACSL3 or ACSBG2 or SLC27A2 or ACSL1 or ACSL6 or ACSL5. PMID 9784915, 9784915.
- ATP + CoA + DHA => (4Z,7Z,10Z,13Z,16Z,19Z)-docosahexaenoyl-CoA + AMP + PPi in the endoplasmic reticulum. long-chain-fatty-acid-CoA ligase (DHA) (EC 6.2.1.3), encoded by ACSL4 or ACSBG1 or ACSL3 or ACSBG2 or SLC27A2 or ACSL1 or ACSL6 or ACSL5. Rhea 44932; MetaNetX MNXR168587.
- (11Z,14Z,17Z)-eicosatrienoic acid + ATP + CoA => (11Z,14Z,17Z)-eicosatrienoyl-CoA + AMP + PPi in the endoplasmic reticulum. long-chain-fatty-acid-CoA ligase ((11Z,14Z,17Z)-eicosatrienoic acid) (EC 6.2.1.3), encoded by ACSL4 or ACSBG1 or ACSL3 or ACSBG2 or SLC27A2 or ACSL1 or ACSL6 or ACSL5. MetaNetX MNXR158332.
- 13,16,19-docosatrienoic acid + ATP + CoA => 13,16,19-docosatrienoyl-CoA + AMP + PPi in the endoplasmic reticulum. long-chain-fatty-acid-CoA ligase (13,16,19-docosatrienoic acid) (EC 6.2.1.3), encoded by ACSL4 or ACSBG1 or ACSL3 or ACSBG2 or SLC27A2 or ACSL1 or ACSL6 or ACSL5. MetaNetX MNXR158334.
- ATP + CoA + linoleate => AMP + linoleoyl-CoA + PPi in the endoplasmic reticulum. long-chain-fatty-acid-CoA ligase (linoleate) (EC 6.2.1.3), encoded by ACSL4 or ACSBG1 or ACSL3 or ACSBG2 or SLC27A2 or ACSL1 or ACSL6 or ACSL5. PMID 8584017. Rhea 33651; MetaNetX MNXR153482.
- ATP + CoA + gamma-linolenate => AMP + gamma-linolenoyl-CoA + PPi in the endoplasmic reticulum. long-chain-fatty-acid-CoA ligase (gamma-linolenate) (EC 6.2.1.3), encoded by ACSL4 or ACSBG1 or ACSL3 or ACSBG2 or SLC27A2 or ACSL1 or ACSL6 or ACSL5. PMID 8584017. MetaNetX MNXR191020.
- ATP + CoA + dihomo-gamma-linolenate => AMP + dihomo-gamma-linolenoyl-CoA + PPi in the endoplasmic reticulum. long-chain-fatty-acid-CoA ligase (dihomo-gamma-linolenate) (EC 6.2.1.3), encoded by ACSL4 or ACSBG1 or ACSL3 or ACSBG2 or SLC27A2 or ACSL1 or ACSL6 or ACSL5. MetaNetX MNXR99182.
- arachidonate + ATP + CoA => AMP + arachidonoyl-CoA + PPi in the endoplasmic reticulum. Arachidonate:CoA ligase (AMP-forming) (EC 6.2.1.3), encoded by ACSL4 or ACSBG1 or ACSL3 or ACSBG2 or SLC27A2 or ACSL1 or ACSL6 or ACSL5. PMID 8584017, 12525535, 11889465. Rhea 19713; KEGG R01598; MetaNetX MNXR191026.
- adrenic acid + ATP + CoA => (7Z,10Z,13Z,16Z)-docosatetraenoyl-CoA + AMP + PPi in the endoplasmic reticulum. long-chain-fatty-acid-CoA ligase (adrenic acid) (EC 6.2.1.3), encoded by ACSL4 or ACSBG1 or ACSL3 or ACSBG2 or SLC27A2 or ACSL1 or ACSL6 or ACSL5. MetaNetX MNXR99187.
- (9Z,12Z,15Z,18Z)-TTA + ATP + CoA => (9Z,12Z,15Z,18Z)-tetracosatetraenoyl-CoA + AMP + PPi in the endoplasmic reticulum. long-chain-fatty-acid-CoA ligase ((9Z,12Z,15Z,18Z)-TTA) (EC 6.2.1.3), encoded by ACSL4 or ACSBG1 or ACSL3 or ACSBG2 or SLC27A2 or ACSL1 or ACSL6 or ACSL5. MetaNetX MNXR204725.
- (6Z,9Z,12Z,15Z,18Z)-TPA + ATP + CoA => (6Z,9Z,12Z,15Z,18Z)-tetracosapentaenoyl-CoA + AMP + PPi in the endoplasmic reticulum. long-chain-fatty-acid-CoA ligase ((6Z,9Z,12Z,15Z,18Z)-TPA) (EC 6.2.1.3), encoded by ACSL4 or ACSBG1 or ACSL3 or ACSBG2 or SLC27A2 or ACSL1 or ACSL6 or ACSL5. PMID 10479480, 9784915, 10479480, 9784915. MetaNetX MNXR99195.
- (4Z,7Z,10Z,13Z,16Z)-DPA + ATP + CoA => (4Z,7Z,10Z,13Z,16Z)-docosapentaenoyl-CoA + AMP + PPi in the endoplasmic reticulum. long-chain-fatty-acid-CoA ligase ((4Z,7Z,10Z,13Z,16Z)-DPA) (EC 6.2.1.3), encoded by ACSL4 or ACSBG1 or ACSL3 or ACSBG2 or SLC27A2 or ACSL1 or ACSL6 or ACSL5. MetaNetX MNXR99188.
- (11Z,14Z)-eicosadienoic acid + ATP + CoA => (11Z,14Z)-eicosadienoyl-CoA + AMP + PPi in the endoplasmic reticulum. long-chain-fatty-acid-CoA ligase ((11Z,14Z)-eicosadienoic acid) (EC 6.2.1.3), encoded by ACSL4 or ACSBG1 or ACSL3 or ACSBG2 or SLC27A2 or ACSL1 or ACSL6 or ACSL5. MetaNetX MNXR158350.
- (13Z,16Z)-docosadienoic acid + ATP + CoA => (13Z,16Z)-docosadienoyl-CoA + AMP + PPi in the endoplasmic reticulum. long-chain-fatty-acid-CoA ligase ((13Z,16Z)-docosadienoic acid) (EC 6.2.1.3), encoded by ACSL4 or ACSBG1 or ACSL3 or ACSBG2 or SLC27A2 or ACSL1 or ACSL6 or ACSL5. MetaNetX MNXR158351.

Genes: ACSL4, ACSBG1, ACSL3, ACSBG2, SLC27A2, ACSL1, ACSL6, ACSL5, ACOT2, ACOT4

Subsystem: Fatty acid activation (endoplasmic reticular)